Lactobacillus amylovorus DSM 20531 (Tjmoutinho/Lactobacillus): Histidine metabolism
Organism: Lactobacillus amylovorus DSM 20531
4 reactions and 5 genes.
The model file names no subsystems; reactions are grouped by the subsystem or pathway that their identifiers have in BiGG, VMH, KEGG or MetaCyc, so a group may be only a fragment of its pathway.

1. beta-Alanyl-N(pai)-methyl-L-histidine hydrolase (rxn02353_c), EC 3.4.13.20, 3.4.13.5
   H2O + Anserine ⇌ beta-Alanine + 1-Methylhistidine  (cytosol)
   Genes: 1423723_._12_._peg_._745

2. N-Formyl-L-aspartate amidohydrolase (rxn00376_c), EC 3.5.1.15, 3.5.1.8
   H2O + N-Formyl-L-aspartate ⇌ L-Aspartate + Formate  (cytosol)
   Genes: 1423723_._12_._peg_._505 or 1423723_._12_._peg_._683

3. N-Formimino-L-glutamate formiminohydrolase (rxn01639_c), EC 3.5.3.8
   L-Glutamate + Formamide → H2O + N-Formimino-L-glutamate  (cytosol)
   Genes: 1423723_._12_._peg_._598

4. 5-Formiminotetrahydrofolate:L-glutamate N-formiminotransferase (rxn01641_c), EC 2.1.2.5
   L-Glutamate + 5-Formiminotetrahydrofolate ⇌ Tetrahydrofolate + N-Formimino-L-glutamate  (cytosol)
   Genes: 1423723_._12_._peg_._397